Cardiolipin Biosynthesis CL(16:0/18:0/20:0/23:0) (SMP0238122)

Organism: Homo sapiens
Category: Metabolite Pathway / Metabolic

Reactions among these elements
1. Dihydroxyacetone phosphate + NADH => Glycerol 3-phosphate + NAD; enzyme: Glycerol-3-phosphate dehydrogenase [NAD(+)], cytoplasmic (GPD1)
2. LysoPA(16:0/0:0) + Stearoyl-CoA => PA(16:0/18:0) + Coenzyme A; enzyme: 1-Acyl-sn-glycerol-3-phosphate acyltransferase epsilon (AGPAT5)
3. Cytidine triphosphate + PA(16:0/18:0) => Pyrophosphate + CDP-DG(16:0/18:0); enzyme: Phosphatidate cytidylyltransferase 2 (CDS2)
4. CDP-DG(16:0/18:0) + Glycerol 3-phosphate => PGP(16:0/18:0) + Cytidine monophosphate; enzyme: CDP-diacylglycerol--glycerol-3-phosphate 3-phosphatidyltransferase, mitochondrial (PGS1)

Proteins
Glycerol-3-phosphate dehydrogenase [NAD(+)], cytoplasmic (GPD1, P21695); 1-Acyl-sn-glycerol-3-phosphate acyltransferase epsilon (AGPAT5, Q9NUQ2); Phosphatidate cytidylyltransferase 2 (CDS2, O95674); CDP-diacylglycerol--glycerol-3-phosphate 3-phosphatidyltransferase, mitochondrial (PGS1, Q32NB8); Phosphatidylglycerophosphatase and protein-tyrosine phosphatase 1 (PTPMT1, Q8WUK0); Cardiolipin synthase (CRLS1, Q9UJA2); Glycerol-3-phosphate acyltransferase

Genes in the diagram
GPAM

Metabolites
CDP-DG(16:0/18:0); Coenzyme A; Cytidine monophosphate; Cytidine triphosphate; Dihydroxyacetone phosphate; Glycerol 3-phosphate; Hydrogen Ion; LysoPA(16:0/0:0); NAD; NADH; PA(16:0/18:0); PG(16:0/16:0); PGP(16:0/18:0); Phosphate; Pyrophosphate; Stearoyl-CoA; Water

Description
Cardiolipin (CL) is an important component of the inner mitochondrial membrane where it constitutes about 20% of the total lipid composition. It is essential for the optimal function of numerous enzymes that are involved in mitochondrial energy metabolism (Wikipedia). Cardiolipin biosynthesis occurs mainly in the mitochondria, but there also exists an alternative synthesis route for CDP-diacylglycerol that takes place in the endoplasmic reticulum. This second route may supplement this pathway. All membrane-localized enzymes are coloured dark green in the image. First, dihydroxyacetone phosphate (or glycerone phosphate) from glycolysis is used by the cytosolic enzyme glycerol-3-phosphate dehydrogenase [NAD(+)] to synthesize sn-glycerol 3-phosphate. Second, the mitochondrial outer membrane enzyme glycerol-3-phosphate acyltransferase esterifies an acyl-group to the sn-1 position of sn-glycerol 3-phosphate to form 1-acyl-sn-glycerol 3-phosphate (lysophosphatidic acid or LPA). Third, the enzyme 1-acyl-sn-glycerol-3-phosphate acyltransferase converts LPA into phosphatidic acid (PA or 1,2-diacyl-sn-glycerol 3-phosphate) by esterifying an acyl-group to the sn-2 position of the glycerol backbone. PA is then transferred to the inner mitochondrial membrane to continue cardiolipin synthesis. Fourth, magnesium-dependent phosphatidate cytidylyltransferase catalyzes the conversion of PA into CDP-diacylglycerol. Fifth, CDP-diacylglycerol--glycerol-3-phosphate 3-phosphatidyltransferase synthesizes phosphatidylglycerophosphate (PGP). Sixth, phosphatidylglycerophosphatase and protein-tyrosine phosphatase dephosphorylates PGP to form phosphatidylglycerol (PG). Last, cardiolipin synthase catalyzes the synthesis of cardiolipin by transferring a phosphatidyl group from a second CDP-diacylglycerol to PG. It requires a divalent metal cation cofactor.

References
PMID 16678169, PMID 21173190, PMID 22409430, PMID 18238778, PMID 16460752, PMID 24549054, PMID 7772607, PMID 14702039, PMID 17974005